Glycerophospholipid metabolism in Bacillus amyloliquefaciens DSM7 (part 2 of 2)
Subsystem of AGORA 1.03 Bacillus amyloliquefaciens DSM7, a genome-scale metabolic model of Bacillus amyloliquefaciens DSM7. It holds 179 reactions and 36 genes.

- 1-anteisoheptadecanoyl-sn-glycerol 3-phosphate (14-methyl-hexadecanoyl, anteiso-C17) + fa12coa,Anteiso-C17:0 CoA Anteisoheptadecanoyl-CoA → CoA + 1,2-dianteisoheptadecanoyl-sn-glycerol 3-phosphate (14-methyl-hexadecanoyl, anteiso-C17) in the cytosol. anteisoheptadecanoyl-1-acylglycerol-3-phosphate O-acyltransferase, encoded by g.2986.peg.519.
- CTP + H+ + 1,2-dianteisoheptadecanoyl-sn-glycerol 3-phosphate (14-methyl-hexadecanoyl, anteiso-C17) → CDP-1,2-dianteisoheptadecanoylglycerol (14-methyl-hexadecanoyl, anteiso-C17) + Diphosphate in the cytosol. anteisoheptadecanoyl-phosphatidate cytidylyltransferase, encoded by g.2986.peg.372.
- CDP-1,2-dianteisoheptadecanoylglycerol (14-methyl-hexadecanoyl, anteiso-C17) + Glycerol 3-phosphate → CMP + H+ + Phosphatidylglycerophosphate (14-methyl-hexadecanoyl, anteiso-C17) in the cytosol. anteisoheptadecanoyl-CDPdiacylglycerolsn-glycerol-3-phosphate 3-phosphatidyltransferase, encoded by g.2986.peg.380.
- H2O + Phosphatidylglycerophosphate (14-methyl-hexadecanoyl, anteiso-C17) → Phosphatidylglycerol (14-methyl-hexadecanoyl, anteiso-C17) + phosphate in the cytosol. anteisoheptadecanoyl-Phosphatidylglycerophosphate phosphohydrolase, encoded by g.2986.peg.2723.
- CDP-1,2-dianteisoheptadecanoylglycerol (14-methyl-hexadecanoyl, anteiso-C17) + L-serine → CMP + H+ + Phosphatidylserine (14-methyl-hexadecanoyl, anteiso-C17) in the cytosol. anteisoheptadecanoyl-CDPdiacylglycerol-serine O-phosphatidyltransferase, encoded by g.2986.peg.1741.
- H+ + Phosphatidylserine (14-methyl-hexadecanoyl, anteiso-C17) → CO2 + Phosphatidylethanolamine (14-methyl-hexadecanoyl, anteiso-C17) in the cytosol. anteisoheptadecanoyl-phosphatidylserine decarboxylase, encoded by g.2986.peg.1200.
- H2O + 1,2-dianteisoheptadecanoyl-sn-glycerol 3-phosphate (14-methyl-hexadecanoyl, anteiso-C17) → 1,2-Dianteisoheptadecanoyl-sn-glycerol + phosphate in the cytosol. anteisoheptadecanoyl-phosphatidic acid phosphatase, no gene assigned.
- 1,2-Dianteisoheptadecanoyl-sn-glycerol + UDPglucose ⇌ H+ + Monoglucosyl-1,2 dianteisoheptadecanoylglycerol + UDP in the cytosol. anteisoheptadecanoyl-UDP-glucosyltransferase (monoglucosyl), encoded by g.2986.peg.1580.
- Monoglucosyl-1,2 dianteisoheptadecanoylglycerol + UDPglucose ⇌ Diglucosyl-1,2 dianteisoheptadecanoylglycerol + H+ + UDP in the cytosol. anteisoheptadecanoyl-UDP-glucosyltransferase (diglucosyl), encoded by g.2986.peg.1580.
- Glycerol 3-phosphate + H+ + fa1coa,Iso-C14:0 CoA Isotetradecanoyl-CoA → 1-isotetradecanoyl-sn-glycerol 3-phosphate (12-methyl-tridecanoyl, iso-C14) + CoA in the cytosol. isotetradecanoyl-glycerol-3-phosphate O-acyltransferase, encoded by (g.2986.peg.21 or g.2986.peg.411) and (g.2986.peg.1653).
- 1-isotetradecanoyl-sn-glycerol 3-phosphate (12-methyl-tridecanoyl, iso-C14) + fa1coa,Iso-C14:0 CoA Isotetradecanoyl-CoA → CoA + H+ + 1,2-diisotetradecanoyl-sn-glycerol 3-phosphate (12-methyl-tridecanoyl, iso-C14) in the cytosol. isotetradecanoyl-1-acylglycerol-3-phosphate O-acyltransferase, encoded by g.2986.peg.519.
- CTP + H+ + 1,2-diisotetradecanoyl-sn-glycerol 3-phosphate (12-methyl-tridecanoyl, iso-C14) → CDP-1,2-diisotetradecanoylglycerol (12-methyl-tridecanoyl, iso-C14) + Diphosphate in the cytosol. isotetradecanoyl-phosphatidate cytidylyltransferase, encoded by g.2986.peg.372.
- CDP-1,2-diisotetradecanoylglycerol (12-methyl-tridecanoyl, iso-C14) + Glycerol 3-phosphate → CMP + H+ + Phosphatidylglycerophosphate (12-methyltridecanoyl, iso-C14) in the cytosol. isotetradecanoyl-CDPdiacylglycerolsn-glycerol-3-phosphate 3-phosphatidyltransferase, encoded by g.2986.peg.380.
- H2O + Phosphatidylglycerophosphate (12-methyltridecanoyl, iso-C14) → Phosphatidylglycerol (12-methyltridecanoyl, iso-C14) + phosphate in the cytosol. isotetradecanoyl-Phosphatidylglycerophosphate phosphohydrolase, encoded by g.2986.peg.2723.
- CDP-1,2-diisotetradecanoylglycerol (12-methyl-tridecanoyl, iso-C14) + L-serine → CMP + H+ + Phosphatidylserine (12-methyl-tridecanoyl, iso-C14) in the cytosol. isotetradecanoyl-CDPdiacylglycerol-serine O-phosphatidyltransferase, encoded by g.2986.peg.1741.
- H+ + Phosphatidylserine (12-methyl-tridecanoyl, iso-C14) → CO2 + Phosphatidylethanolamine (12-methyl-tridecanoyl, iso-C14) in the cytosol. isotetradecanoyl-phosphatidylserine decarboxylase, encoded by g.2986.peg.1200.
- Glycerol 3-phosphate + H+ + fa3coa,Iso-C15:0 CoA Isopentadecanoyl-CoA → 1-isopentadecanoyl-sn-glycerol 3-phosphate (13-methyl-tetradecanoyl, iso-C15) + CoA in the cytosol. isopentadecanoyl-glycerol-3-phosphate O-acyltransferase, encoded by (g.2986.peg.21 or g.2986.peg.411) and (g.2986.peg.1653).
- 1-isopentadecanoyl-sn-glycerol 3-phosphate (13-methyl-tetradecanoyl, iso-C15) + fa3coa,Iso-C15:0 CoA Isopentadecanoyl-CoA → CoA + H+ + 1,2-diisopentadecanoyl-sn-glycerol 3-phosphate (13-methyl-tetradecanoyl, iso-C15) in the cytosol. isopentadecanoyl-1-acylglycerol-3-phosphate O-acyltransferase, encoded by g.2986.peg.519.
- CTP + H+ + 1,2-diisopentadecanoyl-sn-glycerol 3-phosphate (13-methyl-tetradecanoyl, iso-C15) → CDP-1,2-diisopentadecanoylglycerol (13-methyl-tetradecanoyl, iso-C15) + Diphosphate in the cytosol. isopentadecanoyl-phosphatidate cytidylyltransferase, encoded by g.2986.peg.372.
- CDP-1,2-diisopentadecanoylglycerol (13-methyl-tetradecanoyl, iso-C15) + Glycerol 3-phosphate → CMP + H+ + Phosphatidylglycerophosphate (13-methyltetradecanoyl, iso-C15) in the cytosol. isopentadecanoyl-CDPdiacylglycerolsn-glycerol-3-phosphate 3-phosphatidyltransferase, encoded by g.2986.peg.380.
- H2O + Phosphatidylglycerophosphate (13-methyltetradecanoyl, iso-C15) → Phosphatidylglycerol (13-methyltetradecanoyl, iso-C15) + phosphate in the cytosol. isopentadecanoyl-Phosphatidylglycerophosphate phosphohydrolase, encoded by g.2986.peg.2723.
- CDP-1,2-diisopentadecanoylglycerol (13-methyl-tetradecanoyl, iso-C15) + L-serine → CMP + H+ + Phosphatidylserine (13-methyl-tetradecanoyl, iso-C15) in the cytosol. isopentadecanoyl-CDPdiacylglycerol-serine O-phosphatidyltransferase, encoded by g.2986.peg.1741.
- H+ + Phosphatidylserine (13-methyl-tetradecanoyl, iso-C15) → CO2 + Phosphatidylethanolamine (13-methyl-tetradecanoyl, iso-C15) in the cytosol. isopentadecanoyl-phosphatidylserine decarboxylase, encoded by g.2986.peg.1200.
- Glycerol 3-phosphate + H+ + fa6coa,Iso-C16:0 CoA Isohexadecanoyl-CoA → 1-isohexadecanoyl-sn-glycerol 3-phosphate (14-methyl-pentadecanoyl, iso-C16) + CoA in the cytosol. isohexadecanoyl-glycerol-3-phosphate O-acyltransferase, encoded by (g.2986.peg.21 or g.2986.peg.411) and (g.2986.peg.1653).
- 1-isohexadecanoyl-sn-glycerol 3-phosphate (14-methyl-pentadecanoyl, iso-C16) + fa6coa,Iso-C16:0 CoA Isohexadecanoyl-CoA → CoA + H+ + 1,2-diisohexadecanoyl-sn-glycerol 3-phosphate (14-methyl-pentadecanoyl, iso-C16) in the cytosol. isohexadecanoyl-1-acylglycerol-3-phosphate O-acyltransferase, encoded by g.2986.peg.519.
- CTP + H+ + 1,2-diisohexadecanoyl-sn-glycerol 3-phosphate (14-methyl-pentadecanoyl, iso-C16) → CDP-1,2-diisohexadecanoylglycerol (14-methyl-pentadecanoyl, iso-C16) + Diphosphate in the cytosol. isohexadecanoyl-phosphatidate cytidylyltransferase, encoded by g.2986.peg.372.
- CDP-1,2-diisohexadecanoylglycerol (14-methyl-pentadecanoyl, iso-C16) + Glycerol 3-phosphate → CMP + H+ + Phosphatidylglycerophosphate (14-methylpentadecanoyl, iso-C16) in the cytosol. isohexadecanoyl-CDPdiacylglycerolsn-glycerol-3-phosphate 3-phosphatidyltransferase, encoded by g.2986.peg.380.
- H2O + Phosphatidylglycerophosphate (14-methylpentadecanoyl, iso-C16) → Phosphatidylglycerol (14-methylpentadecanoyl, iso-C16) + phosphate in the cytosol. isohexadecanoyl-Phosphatidylglycerophosphate phosphohydrolase, encoded by g.2986.peg.2723.
- CDP-1,2-diisohexadecanoylglycerol (14-methyl-pentadecanoyl, iso-C16) + L-serine → CMP + H+ + Phosphatidylserine (14-methyl-pentadecanoyl, iso-C16) in the cytosol. isohexadecanoyl-CDPdiacylglycerol-serine O-phosphatidyltransferase, encoded by g.2986.peg.1741.
- H+ + Phosphatidylserine (14-methyl-pentadecanoyl, iso-C16) → CO2 + Phosphatidylethanolamine (14-methyl-pentadecanoyl, iso-C16) in the cytosol. isohexadecanoyl-phosphatidylserine decarboxylase, encoded by g.2986.peg.1200.
- Glycerol 3-phosphate + fa11coa, Iso-C17:0 CoA Isoheptadecanoyl-CoA → 1-isoheptadecanoyl-sn-glycerol 3-phosphate (15-methyl-hexadecanoyl, iso-C17) + CoA in the cytosol. isoheptadecanoyl-glycerol-3-phosphate O-acyltransferase, encoded by (g.2986.peg.1653) and (g.2986.peg.21 or g.2986.peg.411).
- 1-isoheptadecanoyl-sn-glycerol 3-phosphate (15-methyl-hexadecanoyl, iso-C17) + fa11coa, Iso-C17:0 CoA Isoheptadecanoyl-CoA → CoA + 1,2-diisoheptadecanoyl-sn-glycerol 3-phosphate (15-methyl-hexadecanoyl, iso-C17) in the cytosol. isoheptadecanoyl-1-acylglycerol-3-phosphate O-acyltransferase, encoded by g.2986.peg.519.
- CTP + H+ + 1,2-diisoheptadecanoyl-sn-glycerol 3-phosphate (15-methyl-hexadecanoyl, iso-C17) → CDP-1,2-diisoheptadecanoylglycerol (15-methyl-hexadecanoyl, iso-C17) + Diphosphate in the cytosol. isoheptadecanoyl-phosphatidate cytidylyltransferase, encoded by g.2986.peg.372.
- CDP-1,2-diisoheptadecanoylglycerol (15-methyl-hexadecanoyl, iso-C17) + Glycerol 3-phosphate → CMP + H+ + Phosphatidylglycerophosphate (15-methyl-hexadecanoyl, iso-C17) in the cytosol. isoheptadecanoyl-CDPdiacylglycerolsn-glycerol-3-phosphate 3-phosphatidyltransferase, encoded by g.2986.peg.380.
- H2O + Phosphatidylglycerophosphate (15-methyl-hexadecanoyl, iso-C17) → Phosphatidylglycerol (15-methyl-hexadecanoyl, iso-C17) + phosphate in the cytosol. isoheptadecanoyl-Phosphatidylglycerophosphate phosphohydrolase, encoded by g.2986.peg.2723.
- CDP-1,2-diisoheptadecanoylglycerol (15-methyl-hexadecanoyl, iso-C17) + L-serine → CMP + H+ + Phosphatidylserine (15-methyl-hexadecanoyl, iso-C17) in the cytosol. isoheptadecanoyl-CDPdiacylglycerol-serine O-phosphatidyltransferase, encoded by g.2986.peg.1741.
- H+ + Phosphatidylserine (15-methyl-hexadecanoyl, iso-C17) → CO2 + Phosphatidylethanolamine (15-methyl-hexadecanoyl, iso-C17) in the cytosol. isoheptadecanoyl-phosphatidylserine decarboxylase, encoded by g.2986.peg.1200.
- H2O + 1,2-diisoheptadecanoyl-sn-glycerol 3-phosphate (15-methyl-hexadecanoyl, iso-C17) → 1,2-Diisoheptadecanoyl-sn-glycerol + phosphate in the cytosol. isoheptadecanoyl-phosphatidic acid phosphatase, encoded by unknown gene.
- CTP + Glycerol 3-phosphate + H+ → CDPglycerol + Diphosphate in the cytosol. glycerol-3-phosphate cytidylyltransferase (EC 2.7.7.39), encoded by g.2986.peg.2904.
- Glycerol 3-phosphate + NAD+ ⇌ Dihydroxyacetone phosphate + H+ + NADH in the cytosol. Glycerol-3-Phosphate Dehydrogenase (NAD) (EC 1.1.1.8, 1.1.1.94), encoded by ((g.2986.peg.1480)) or ((g.2986.peg.1480)).
- Dihydroxyacetone phosphate + H2O → glycerone + phosphate in the cytosol. Alkaline Phosphatase (EC 3.1.3, 3.1.3.1, 3.1.3.2), encoded by g.2986.peg.248.
- Glycerol 3-phosphate + NADP+ ⇌ Dihydroxyacetone phosphate + H+ + NADPH in the cytosol. glycerol-3-phosphate dehydrogenase (NADP) (EC 1.1.1.94), encoded by ((g.2986.peg.1480)) or ((g.2986.peg.1480)).
- Glycerol 3-phosphate + Ubiquinone-8 → Dihydroxyacetone phosphate + Ubiquinol-8 in the cytosol. glycerol-3-phosphate dehydrogenase (ubiquinone-8), encoded by g.2986.peg.279.
- Glycerol 3-phosphate + Menaquinone 8 → Dihydroxyacetone phosphate + Menaquinol 8 in the cytosol. glycerol-3-phosphate dehydrogenase (menaquinone-8), encoded by g.2986.peg.279.
- 2-Demethylmenaquinone 8 + Glycerol 3-phosphate → 2-Demethylmenaquinol 8 + Dihydroxyacetone phosphate in the cytosol. glycerol-3-phosphate dehydrogenase (demethylmenaquinone-8) (EC 1.1.99.5), encoded by g.2986.peg.279.
- FAD + Glycerol 3-phosphate → Dihydroxyacetone phosphate + FADH2 in the cytosol. glycerol 3 phosphate dehydrogenase FAD irreversible, encoded by g.2986.peg.279.
- CDP-1,2-ditetradecanoylglycerol + L-serine → CMP + H+ + phosphatidylserine (ditetradecanoyl, n-C14:0) in the cytosol. Phosphatidylserine syntase (n-C14:0), encoded by g.2986.peg.1741.
- H+ + phosphatidylserine (ditetradecanoyl, n-C14:0) → CO2 + phosphatidylethanolamine (ditetradecanoyl, n-C14:0) in the cytosol. Phosphatidylserine decarboxylase (n-C14:0), encoded by g.2986.peg.1200.
- 1,2-Dianteisopentadecanoyl-sn-glycerol + UDPglucose ⇌ H+ + Monoglucosyl-1,2 dianteisopentadecanoylglycerol + UDP in the cytosol. anteisopentadecanoyl-UDP-glucosyltransferase (monoglucosyl), encoded by g.2986.peg.1580.
- Monoglucosyl-1,2 dianteisopentadecanoylglycerol + UDPglucose ⇌ Diglucosyl-1,2 dianteisopentadecanoylglycerol + H+ + UDP in the cytosol. anteisopentadecanoyl-UDP-glucosyltransferase (diglucosyl), encoded by g.2986.peg.1580.
- Acetyl-CoA + H2O + 2,3,4,5-Tetrahydrodipicolinate ⇌ N Acetyl L 2 amino 6 oxopimelate + CoA in the cytosol. apolipoprotein N acyl transferase, encoded by g.2986.peg.609.
- ATP + CoA + Pimelate → AMP + Pimeloyl-CoA + Diphosphate in the cytosol. 6-carboxyhexanoate-CoA ligase (EC 6.2.1.14), encoded by g.2986.peg.1647.
- sn-Glycero-3-phosphocholine + H2O → Choline + Glycerol 3-phosphate + H+ in the cytosol. Glycerophosphodiester Phosphodiesterase (Glycerophosphocholine) (EC 3.1.4.2, 3.1.4.46), encoded by g.2986.peg.1984 or g.2986.peg.1128 or g.2986.peg.585.
- 1-Acyl-sn-glycero-3-phosphoethanolamine (n-C12:0) + H2O → laurate + sn-Glycero-3-phosphoethanolamine + H+ in the cytosol. Lysophospholipase L1 (2-acylglycerophosphoethanolamine, n-C12:0), encoded by g.2986.peg.2992.
- sn-Glycero-3-phosphoethanolamine + H2O → Ethanolamine + Glycerol 3-phosphate + H+ in the cytosol. Glycerophosphodiester phosphodiesterase (Glycerophosphoethanolamine) (EC 3.1.4.2, 3.1.4.46), encoded by g.2986.peg.1984 or g.2986.peg.585 or g.2986.peg.1128.
- 1-Acyl-sn-glycero-3-phosphoethanolamine (n-C14:0) + H2O → sn-Glycero-3-phosphoethanolamine + H+ + tetradecanoate (n-C14:0) in the cytosol. Lysophospholipase L1 (2-acylglycerophosphoethanolamine, n-C14:0), encoded by g.2986.peg.2992.
- 1-Acyl-sn-glycero-3-phosphoethanolamine (n-C14:1) + H2O → sn-Glycero-3-phosphoethanolamine + H+ + tetradecenoate (n-C14:1) in the cytosol. Lysophospholipase L1 (2-acylglycerophosphoethanolamine, n-C14:1), encoded by g.2986.peg.2992.
- 1-Acyl-sn-glycero-3-phosphoethanolamine (n-C16:0) + H2O → sn-Glycero-3-phosphoethanolamine + H+ + Hexadecanoate (n-C16:0) in the cytosol. Lysophospholipase L1 (2-acylglycerophosphoethanolamine, n-C16:0), encoded by g.2986.peg.2992.
- 1-Acyl-sn-glycero-3-phosphoethanolamine (n-C16:1) + H2O → sn-Glycero-3-phosphoethanolamine + H+ + Hexadecenoate (n-C16:1) in the cytosol. Lysophospholipase L1 (2-acylglycerophosphoethanolamine, n-C16:1), encoded by g.2986.peg.2992.
- 1-Acyl-sn-glycero-3-phosphoethanolamine (n-C18:0) + H2O → sn-Glycero-3-phosphoethanolamine + H+ + octadecanoate (n-C18:0) in the cytosol. Lysophospholipase L1 (2-acylglycerophosphoethanolamine, n-C18:0), encoded by g.2986.peg.2992.
- 1-Acyl-sn-glycero-3-phosphoethanolamine (n-C18:1) + H2O → sn-Glycero-3-phosphoethanolamine + H+ + octadecenoate (n-C18:1) in the cytosol. Lysophospholipase L1 (2-acylglycerophosphoethanolamine, n-C18:1), encoded by g.2986.peg.2992.
- 1-Acyl-sn-glycero-3-phosphoglycerol (n-C12:0) + H2O → laurate + Glycerophosphoglycerol + H+ in the cytosol. Lysophospholipase L1 (2-acylglycerophosphoglycerol, n-C12:0), encoded by g.2986.peg.2992.
- Glycerophosphoglycerol + H2O → Glycerol 3-phosphate + Glycerol + H+ in the cytosol. Glycerophosphodiester phosphodiesterase (Glycerophosphoglycerol) (EC 3.1.4.46), encoded by g.2986.peg.1984 or g.2986.peg.1128 or g.2986.peg.585.
- 1-Acyl-sn-glycero-3-phosphoglycerol (n-C14:0) + H2O → Glycerophosphoglycerol + H+ + tetradecanoate (n-C14:0) in the cytosol. Lysophospholipase L1 (2-acylglycerophosphoglycerol, n-C14:0), encoded by g.2986.peg.2992.
- 1-Acyl-sn-glycero-3-phosphoglycerol (n-C14:1) + H2O → Glycerophosphoglycerol + H+ + tetradecenoate (n-C14:1) in the cytosol. Lysophospholipase L1 (2-acylglycerophosphoglycerol, n-C14:1), encoded by g.2986.peg.2992.
- 1-Acyl-sn-glycero-3-phosphoglycerol (n-C16:0) + H2O → Glycerophosphoglycerol + H+ + Hexadecanoate (n-C16:0) in the cytosol. Lysophospholipase L1 (2-acylglycerophosphoglycerol, n-C16:0), encoded by g.2986.peg.2992.
- 1-Acyl-sn-glycero-3-phosphoglycerol (n-C16:1) + H2O → Glycerophosphoglycerol + H+ + Hexadecenoate (n-C16:1) in the cytosol. Lysophospholipase L1 (2-acylglycerophosphoglycerol, n-C16:1), encoded by g.2986.peg.2992.
- 1-Acyl-sn-glycero-3-phosphoglycerol (n-C18:0) + H2O → Glycerophosphoglycerol + H+ + octadecanoate (n-C18:0) in the cytosol. Lysophospholipase L1 (2-acylglycerophosphoglycerol, n-C18:0), encoded by g.2986.peg.2992.
- 1-Acyl-sn-glycero-3-phosphoglycerol (n-C18:1) + H2O → Glycerophosphoglycerol + H+ + octadecenoate (n-C18:1) in the cytosol. Lysophospholipase L1 (2-acylglycerophosphoglycerol, n-C18:1), encoded by g.2986.peg.2992.
- 2-dodecanoyl-sn-glycerol 3-phosphate + H2O → laurate + Glycerol 3-phosphate + 2 H+ in the cytosol. Lysophospholipase L2 (2-acylglycerophosphotidate, n-C12:0) (EC 3.1.1.5), encoded by g.2986.peg.2992.
- 2-tetradecanoyl-sn-glycerol 3-phosphate + H2O → Glycerol 3-phosphate + 2 H+ + tetradecanoate (n-C14:0) in the cytosol. Lysophospholipase L2 (2-acylglycerophosphotidate, n-C14:0) (EC 3.1.1.5), encoded by g.2986.peg.2992.
- 2-tetradec-7-enoyl-sn-glycerol 3-phosphate + H2O → Glycerol 3-phosphate + 2 H+ + tetradecenoate (n-C14:1) in the cytosol. Lysophospholipase L2 (2-acylglycerophosphotidate, n-C14:1) (EC 3.1.1.5), encoded by g.2986.peg.2992.
- 2-hexadecanoyl-sn-glycerol 3-phosphate + H2O → Glycerol 3-phosphate + 2 H+ + Hexadecanoate (n-C16:0) in the cytosol. Lysophospholipase L2 (2-acylglycerophosphotidate, n-C16:0) (EC 3.1.1.5), encoded by g.2986.peg.2992.
- 2-hexadec-9-enoyl-sn-glycerol 3-phosphate + H2O → Glycerol 3-phosphate + 2 H+ + Hexadecenoate (n-C16:1) in the cytosol. Lysophospholipase L2 (2-acylglycerophosphotidate, n-C16:1), encoded by g.2986.peg.2992.
- 2-octadecanoyl-sn-glycerol 3-phosphate + H2O → Glycerol 3-phosphate + 2 H+ + octadecanoate (n-C18:0) in the cytosol. Lysophospholipase L2 (2-acylglycerophosphotidate, n-C18:0) (EC 3.1.1.5), encoded by g.2986.peg.2992.
- 2-octadec-11-enoyl-sn-glycerol 3-phosphate + H2O → Glycerol 3-phosphate + 2 H+ + octadecenoate (n-C18:1) in the cytosol. Lysophospholipase L2 (2-acylglycerophosphotidate, n-C18:1), encoded by g.2986.peg.2992.
- 2-Acyl-sn-glycero-3-phosphoethanolamine (n-C12:0) + H2O → laurate + sn-Glycero-3-phosphoethanolamine + H+ in the cytosol. Lysophospholipase L2 (2-acylglycerophosphoethanolamine, n-C12:0), encoded by g.2986.peg.2992.
- 2-Acyl-sn-glycero-3-phosphoethanolamine (n-C14:0) + H2O → sn-Glycero-3-phosphoethanolamine + H+ + tetradecanoate (n-C14:0) in the cytosol. Lysophospholipase L2 (2-acylglycerophosphoethanolamine, n-C14:0), encoded by g.2986.peg.2992.
- 2-Acyl-sn-glycero-3-phosphoethanolamine (n-C14:1) + H2O → sn-Glycero-3-phosphoethanolamine + H+ + tetradecenoate (n-C14:1) in the cytosol. Lysophospholipase L2 (2-acylglycerophosphoethanolamine, n-C14:1), encoded by g.2986.peg.2992.
- 2-Acyl-sn-glycero-3-phosphoethanolamine (n-C16:0) + H2O → sn-Glycero-3-phosphoethanolamine + H+ + Hexadecanoate (n-C16:0) in the cytosol. Lysophospholipase L2 (2-acylglycerophosphoethanolamine, n-C16:0) (EC 3.1.1.5), encoded by g.2986.peg.2992.
- 2-Acyl-sn-glycero-3-phosphoethanolamine (n-C16:1) + H2O → sn-Glycero-3-phosphoethanolamine + H+ + Hexadecenoate (n-C16:1) in the cytosol. Lysophospholipase L2 (2-acylglycerophosphoethanolamine, n-C16:1), encoded by g.2986.peg.2992.
- 2-Acyl-sn-glycero-3-phosphoethanolamine (n-C18:0) + H2O → sn-Glycero-3-phosphoethanolamine + H+ + octadecanoate (n-C18:0) in the cytosol. Lysophospholipase L2 (2-acylglycerophosphoethanolamine, n-C18:0) (EC 3.1.1.5), encoded by g.2986.peg.2992.
- 2-Acyl-sn-glycero-3-phosphoethanolamine (n-C18:1) + H2O → sn-Glycero-3-phosphoethanolamine + H+ + octadecenoate (n-C18:1) in the cytosol. Lysophospholipase L2 (2-acylglycerophosphoethanolamine, n-C18:1), encoded by g.2986.peg.2992.
- 2-Acyl-sn-glycero-3-phosphoglycerol (n-C12:0) + H2O → laurate + Glycerophosphoglycerol + H+ in the cytosol. Lysophospholipase L2 (2-acylglycerophosphoglycerol, n-C12:0), encoded by g.2986.peg.2992.
- 2-Acyl-sn-glycero-3-phosphoglycerol (n-C14:0) + H2O → Glycerophosphoglycerol + H+ + tetradecanoate (n-C14:0) in the cytosol. Lysophospholipase L2 (2-acylglycerophosphoglycerol, n-C14:0), encoded by g.2986.peg.2992.
- 2-Acyl-sn-glycero-3-phosphoglycerol (n-C14:1) + H2O → Glycerophosphoglycerol + H+ + tetradecenoate (n-C14:1) in the cytosol. Lysophospholipase L2 (2-acylglycerophosphoglycerol, n-C14:1), encoded by g.2986.peg.2992.
- 2-Acyl-sn-glycero-3-phosphoglycerol (n-C16:0) + H2O → Glycerophosphoglycerol + H+ + Hexadecanoate (n-C16:0) in the cytosol. Lysophospholipase L2 (2-acylglycerophosphoglycerol, n-C16:0), encoded by g.2986.peg.2992.
- 2-Acyl-sn-glycero-3-phosphoglycerol (n-C16:1) + H2O → Glycerophosphoglycerol + H+ + Hexadecenoate (n-C16:1) in the cytosol. Lysophospholipase L2 (2-acylglycerophosphoglycerol, n-C16:1), encoded by g.2986.peg.2992.
- 2-Acyl-sn-glycero-3-phosphoglycerol (n-C18:0) + H2O → Glycerophosphoglycerol + H+ + octadecanoate (n-C18:0) in the cytosol. Lysophospholipase L2 (2-acylglycerophosphoglycerol, n-C18:0), encoded by g.2986.peg.2992.
- 2-Acyl-sn-glycero-3-phosphoglycerol (n-C18:1) + H2O → Glycerophosphoglycerol + H+ + octadecenoate (n-C18:1) in the cytosol. Lysophospholipase L2 (2-acylglycerophosphoglycerol, n-C18:1), encoded by g.2986.peg.2992.
- CTP + O-phosphonatoethanaminium(1-) + H+ → CDP-ethanolamine(1-) + Diphosphate in the cytosol. Phosphoethanolamine Cytidyltransferase (EC 2.7.7.14), encoded by g.2986.peg.1070.